Ubiquinone and other terpenoid-quinone biosynthesis in Gardnerella vaginalis
Subsystem of 2702.169 (emmamglass/bacterialvaginosis_interactions), a genome-scale metabolic model of Gardnerella vaginalis. It holds 7 reactions and 4 genes.
The model file names no subsystems; reactions are grouped by the subsystem or pathway that their identifiers have in BiGG, VMH, KEGG or MetaCyc, so a group may be only a fragment of its pathway.
Gene identifiers with a prefix, such as gvg:HMPREF0421_20325, appear to be sequence matches in KEGG and can belong to other species.

- L-Tyrosine + 2-Oxoglutarate ⇌ L-Glutamate + p-hydroxyphenylpyruvate in the cytosol. Tyrosine Transaminase (EC 2.6.1.1, 2.6.1.5, 2.6.1.57), encoded by gvg:HMPREF0421_20325 or gvh:HMPREF9231_0222.
- 1-4-Dihydroxy-2-naphthoate + Phytyl diphosphate → Demethylphylloquinone + CO2 + PPi + 2 H+ in the cytosol. rxn04673 (EC 2.5.1.-), encoded by gvh:HMPREF9231_0993.
- S-Adenosyl-L-methionine + Demethylphylloquinone → Vitamin K1 + S-Adenosyl-homocysteine + H+ in the cytosol. rxn04674 (EC 2.1.1.163), encoded by mbar:MSBR2_2594.
- 2-Polyprenyl-6-methoxy-1,4-benzoquinone + S-Adenosyl-L-methionine ⇌ 2-Polyprenyl-3-methyl-6-methoxy-1,4-benzoquinone + S-Adenosyl-homocysteine + H+ in the cytosol. R08774 (EC 2.1.1.201), encoded by mbar:MSBR2_2594.
- S-Adenosyl-L-methionine + 2dmmq7 ⇌ mql7 + S-Adenosyl-homocysteine + H+ in the cytosol. S-Adenosyl-L-Methione:Demethylmenaquinone Methyltransferase (EC 2.1.1.163), encoded by mbar:MSBR2_2594.
- Demethylmenaquinol + S-Adenosyl-L-methionine ⇌ Menaquinol + S-Adenosyl-homocysteine + H+ in the cytosol. S-adenosyl-L-methione:demethylmenaquinol methyltransferase (EC 2.1.1.163), encoded by mbar:MSBR2_2594.
- 2-Octaprenyl-6-methoxy-1,4-benzoquinone + S-Adenosyl-L-methionine → 2-Octaprenyl-3-methyl-6-methoxy-1,4-benzoquinone + S-Adenosyl-homocysteine + H+ in the cytosol. rxn03397_c (EC 2.1.1.201), encoded by mbar:MSBR2_2594.

Genes: gvg:HMPREF0421_20325, gvh:HMPREF9231_0222, gvh:HMPREF9231_0993, mbar:MSBR2_2594